One subsystem of Path2Models BMID000000140809, a genome-scale metabolic model of Rickettsia prowazekii str. RpGvF24: 10 reactions and 9 genes.
The model assigns no subsystems; reactions are grouped by the KEGG pathway of their KEGG reaction, so a group may be only a fragment of its pathway. Arrows are two-way because the pipeline did not curate directions.

reaction | equation | compartment | EC | gene rule | PMID
R05146 | (KDO)2-(lauroyl)-lipid IVA + holo-[acyl-carrier protein] <-> a dodecanoyl-[acp] + (KDO)2-lipid IVA | intracellular | 2.3.1.- | MA7_03485 | -
CMP-3-deoxy-D-manno-oct-2-ulosonate:(KDO)-lipid IVA 3-deoxy-D-manno-oct-2-ulosonate transferase | H(+) + CMP + (KDO)2-lipid IVA <-> (KDO)-lipid IVA + CMP-3-deoxy-D-manno-octulosonate | intracellular | 2.4.99.13 | MA7_00425 | -
CTP:3-deoxy-D-manno-octulosonate cytidylyltransferase | H(+) + diphosphate(3-) + CMP-3-deoxy-D-manno-octulosonate <-> CTP(3-) + 3-deoxy-D-manno-octulosonate | intracellular | 2.7.7.38 | MA7_01840 | -
CMP-3-deoxy-D-manno-oct-2-ulosonate:lipid IVA 3-deoxy-D-manno-oct-2-ulosonate transferase | H(+) + (KDO)-lipid IVA + CMP <-> lipid IVA(4-) + CMP-3-deoxy-D-manno-octulosonate | intracellular | 2.4.99.12 | MA7_00425 | -
ATP:2,3,2',3'-tetrakis(3-hydroxytetradecanoyl)-D-glucosaminyl-beta-D-1,6-glucosaminyl-alpha-phosphate 4-O'-phosphotransferase | H(+) + lipid IVA(4-) + ADP <-> lipid A disaccharide + ATP | intracellular | 2.7.1.130 | MA7_03490 | -
UDP-2,3-bis(3-hydroxytetradecanoyl)glucosamine:2,3-bis-(3-hydroxytetradecanoyl)-alpha-D-glucosaminyl-1-phosphate 2,3-bis(3-hydroxytetradecanoyl)-glucosaminyltransferase | H(+) + lipid A disaccharide + UDP <-> UDP-2,3-bis(3-hydroxytetradecanoyl)-D-glucosamine(2-) + lipid X(2-) | intracellular | 2.4.1.182 | MA7_01560 | -
(3R)-3-hydroxymyristoyl-[acyl-carrier protein]:UDP-3-O-[(3R)-3-hydroxymyristoyl]-alpha-D-glucosamine N-acetyltransferase | UDP-2,3-bis(3-hydroxytetradecanoyl)-D-glucosamine(2-) + holo-[acyl-carrier protein] <-> (3R)-3-Hydroxytetradecanoyl-[acyl-carrier protein] + UDP-3-O-[(3R)-3-hydroxytetradecanoyl]-D-glucosamine(1-) | intracellular | 2.3.1.191 | MA7_00040 | -
(R)-3-Hydroxytetradecanoly-[acyl-carrier-protein]:UDP-N-acetyl-glucosamine 3-O-(3-hydroxytetradecanoyl)transferase | UDP-3-O-[(3R)-3-hydroxytetradecanoyl]-N-acetyl-alpha-D-glucosamine + holo-[acyl-carrier protein] <-> (3R)-3-Hydroxytetradecanoyl-[acyl-carrier protein] + UDP-N-acetyl-alpha-D-glucosamine(2-) | intracellular | 2.3.1.129 | MA7_00030 | -
UDP-3-O-[(3R)-3-hydroxymyristoyl]-N-acetylglucosamine amidohydrolase | H2O + UDP-3-O-[(3R)-3-hydroxytetradecanoyl]-N-acetyl-alpha-D-glucosamine <-> UDP-3-O-[(3R)-3-hydroxytetradecanoyl]-D-glucosamine(1-) + acetate | intracellular | 3.5.1.108 | MA7_01235 | -
phosphoenolpyruvate:D-arabinose-5-phosphate C-(1-carboxyvinyl)transferase (phosphate-hydrolysing, 2-carboxy-2-oxoethyl-forming) | D-arabinose 5-phosphate + H2O + phosphoenolpyruvate <-> 8-phosphonato-3-deoxy-D-manno-oct-2-ulosonate(3-) + phosphate | intracellular | 2.5.1.55, 4.1.2.16 | MA7_00300 | -

Subsystem: Lipopolysaccharide biosynthesis